# Metabolic pathways - Hyphomicrobium sp. MC1 (part 5 of 8)
KEGG pathway hmc01100
Organism: Hyphomicrobium sp. MC1 (Prokaryotes > Bacteria > Alphaproteobacteria > Hyphomicrobium)
Projected from a reference pathway through KEGG orthologs, so not all of it need apply to this organism.

Pyridoxal phosphate biosynthesis, erythrose-4P => pyridoxal-P (module M00124, partly present)
Step 5: 2-Amino-3-oxo-4-phosphonooxybutyrate <=> 3-Amino-2-oxopropyl phosphate. 2-Amino-3-oxo-4-phosphonooxybutyrate <=> 3-Amino-2-oxopropyl phosphate + CO2 (R07406, EC 1.1.1.262). Catalysed by 4-hydroxythreonine-4-phosphate dehydrogenase: pdxA.
Step 6: 3-Amino-2-oxopropyl phosphate <=> Pyridoxine phosphate. 3-Amino-2-oxopropyl phosphate + 1-Deoxy-D-xylulose 5-phosphate <=> Pyridoxine phosphate + Orthophosphate + 2 H2O (R05838, EC 2.6.99.2). Catalysed by pyridoxine 5-phosphate synthase: pdxJ (HYPMC_1175).
Step 7: Pyridoxine phosphate <=> Pyridoxal phosphate. Pyridoxine phosphate + Oxygen <=> Hydrogen peroxide + Pyridoxal phosphate (R00278, EC 1.4.3.5). Catalysed by pyridoxamine 5'-phosphate oxidase: pdxH (HYPMC_2849).

Pantothenate biosynthesis, valine/L-aspartate => pantothenate (module M00119, partly present)
Step 1: L-Valine <=> 3-Methyl-2-oxobutanoic acid. Reaction R01214 (HYPMC_0944), as in step 5 of module M00019.
Step 2: 3-Methyl-2-oxobutanoic acid <=> 2-Dehydropantoate. 5,10-Methylenetetrahydrofolate + 3-Methyl-2-oxobutanoic acid + H2O <=> Tetrahydrofolate + 2-Dehydropantoate (R01226, EC 2.1.2.11). Catalysed by 3-methyl-2-oxobutanoate hydroxymethyltransferase: panB (HYPMC_3182).
Step 3: 2-Dehydropantoate <=> (R)-Pantoate. (R)-Pantoate + NADP+ <=> 2-Dehydropantoate + NADPH + H+ (R02472, EC 1.1.1.169). Catalysed by 2-dehydropantoate 2-reductase: HYPMC_4106, panE (HYPMC_4899).
Step 4: New starting compound: L-Aspartate <=> beta-Alanine. Reaction R00489. No gene is listed for this step.
Step 5: (R)-Pantoate + beta-Alanine <=> Pantothenate. ATP + (R)-Pantoate + beta-Alanine <=> AMP + Diphosphate + Pantothenate (R02473, EC 6.3.2.1). Catalysed by pantoate--beta-alanine ligase: panC (HYPMC_1106).

GABA (gamma-Aminobutyrate) shunt (module M00027, partly present)
Step 1: L-Glutamate <=> 4-Aminobutanoate. Reaction R00261. No gene is listed for this step.
Step 2: 4-Aminobutanoate <=> Succinate semialdehyde. 4-Aminobutanoate + 2-Oxoglutarate <=> Succinate semialdehyde + L-Glutamate (R01648, EC 2.6.1.19). Catalysed by 4-aminobutyrate aminotransferase: puuE (HYPMC_2757).
Step 3: Succinate semialdehyde <=> Succinate. Succinate semialdehyde + NAD+ + H2O <=> Succinate + NADH + H+ (R00713, EC 1.2.1.16). Catalysed by succinate-semialdehyde dehydrogenase / glutarate-semialdehyde dehydrogenase: ssdA (HYPMC_0651), gabD (HYPMC_2756). Alternatively: Succinate semialdehyde + NADP+ + H2O <=> Succinate + NADPH + H+ (R00714, EC 1.2.1.16, 1.2.1.79). Catalysed by succinate-semialdehyde dehydrogenase / glutarate-semialdehyde dehydrogenase: ssdA, gabD.

GABA biosynthesis, prokaryotes, putrescine => GABA (module M00136, partly present)
Step 1: Putrescine <=> gamma-L-Glutamylputrescine. Reaction R07414. No gene is listed for this step.
Step 2: gamma-L-Glutamylputrescine <=> gamma-Glutamyl-gamma-aminobutyraldehyde. gamma-L-Glutamylputrescine + H2O + Oxygen <=> gamma-Glutamyl-gamma-aminobutyraldehyde + Ammonia + Hydrogen peroxide (R07415, EC 1.4.3.-). Catalysed by gamma-glutamylputrescine oxidase: HYPMC_1574.
Step 3: gamma-Glutamyl-gamma-aminobutyraldehyde <=> 4-(L-gamma-Glutamylamino)butanoate. gamma-Glutamyl-gamma-aminobutyraldehyde + NAD+ + H2O <=> 4-(L-gamma-Glutamylamino)butanoate + NADH + H+ (R07417, EC 1.2.1.99). Catalysed by 4-(gamma-glutamylamino)butanal dehydrogenase: puuC (HYPMC_2755), puuC (HYPMC_3960). Alternatively: gamma-Glutamyl-gamma-aminobutyraldehyde + NADP+ + H2O <=> 4-(L-gamma-Glutamylamino)butanoate + NADPH + H+ (R07418, EC 1.2.1.99). Catalysed by 4-(gamma-glutamylamino)butanal dehydrogenase: puuC.
Step 4: 4-(L-gamma-Glutamylamino)butanoate <=> 4-Aminobutanoate. Reaction R07419. No gene is listed for this step.

CMP-KDO biosynthesis, ribulose-5P => CMP-KDO (module M00063, partly present)
Step 1: D-Ribulose 5-phosphate <=> D-Arabinose 5-phosphate. D-Arabinose 5-phosphate <=> D-Ribulose 5-phosphate (R01530, EC 5.3.1.13). Catalysed by arabinose-5-phosphate isomerase: kdsD (HYPMC_0739).
Step 2: D-Arabinose 5-phosphate <=> 3-Deoxy-D-manno-octulosonate 8-phosphate. 3-Deoxy-D-manno-octulosonate 8-phosphate + Orthophosphate <=> Phosphoenolpyruvate + D-Arabinose 5-phosphate + H2O (R03254, EC 2.5.1.55). Catalysed by 2-dehydro-3-deoxyphosphooctonate aldolase (KDO 8-P synthase): kdsA (HYPMC_1604).
Step 3: 3-Deoxy-D-manno-octulosonate 8-phosphate <=> 3-Deoxy-D-manno-octulosonate. Reaction R03350. No gene is listed for this step.
Step 4: 3-Deoxy-D-manno-octulosonate <=> CMP-3-deoxy-D-manno-octulosonate. CTP + 3-Deoxy-D-manno-octulosonate <=> Diphosphate + CMP-3-deoxy-D-manno-octulosonate (R03351, EC 2.7.7.38). Catalysed by 3-deoxy-manno-octulosonate cytidylyltransferase (CMP-KDO synthetase): kdsB (HYPMC_0631).

Isoleucine biosynthesis, pyruvate => 2-oxobutanoate (module M00535, partly present)
Step 1: Pyruvate <=> (R)-2-Methylmalate. Reaction R07399. No gene is listed for this step.
Step 2: (R)-2-Methylmalate <=> 2-Methylmaleate. (R)-2-Methylmalate <=> 2-Methylmaleate + H2O (R03896, EC 4.2.1.35). Catalysed by 3-isopropylmalate/(R)-2-methylmalate dehydratase large subunit: leuC; 3-isopropylmalate/(R)-2-methylmalate dehydratase small subunit: leuD.
Step 3: 2-Methylmaleate <=> D-erythro-3-Methylmalate. 2-Methylmaleate + H2O <=> D-erythro-3-Methylmalate (R03898, EC 4.2.1.35). Catalysed by 3-isopropylmalate/(R)-2-methylmalate dehydratase large subunit: leuC; 3-isopropylmalate/(R)-2-methylmalate dehydratase small subunit: leuD.
Step 4: D-erythro-3-Methylmalate <=> 2-Oxobutanoate. 2-Oxobutanoate + CO2 + NADH + H+ <=> D-erythro-3-Methylmalate + NAD+ (R00994, EC 1.1.1.85). Catalysed by 3-isopropylmalate dehydrogenase: leuB.

Glycine cleavage system (module M00621, partly present)
Step 1: Glycine + Lipoylprotein <=> [Protein]-S8-aminomethyldihydrolipoyllysine + CO2. Reaction R03425. No gene is listed for this step.
Step 2: [Protein]-S8-aminomethyldihydrolipoyllysine + Tetrahydrofolate <=> Dihydrolipoylprotein + 5,10-Methylenetetrahydrofolate + Ammonia (R04125, EC 2.1.2.10). Catalysed by glycine cleavage system T protein (aminomethyltransferase): HYPMC_2734, HYPMC_2736.
Step 3: Dihydrolipoylprotein <=> Lipoylprotein. Dihydrolipoylprotein + NAD+ <=> Lipoylprotein + NADH + H+ (R03815, EC 1.8.1.4). Catalysed by dihydrolipoyl dehydrogenase: lpdA, lpd.
Step 4: From the substrate of step 2: Glycine + Tetrahydrofolate <=> Ammonia + 5,10-Methylenetetrahydrofolate. Glycine + Tetrahydrofolate + NAD+ <=> 5,10-Methylenetetrahydrofolate + Ammonia + CO2 + NADH + H+ (R01221, EC 1.4.1.27). Catalysed by dihydrolipoyl dehydrogenase: lpdA, lpd; glycine cleavage system T protein (aminomethyltransferase): HYPMC_2734, HYPMC_2736; glycine cleavage system H protein: HYPMC_2236.

Ketone body biosynthesis, acetyl-CoA => acetoacetate/3-hydroxybutyrate/acetone (module M00088, partly present)
Step 1: Acetyl-CoA <=> Acetoacetyl-CoA. Reaction R00238 (HYPMC_2195, phaA), as in step 28 of module M00087.
Step 2: Acetoacetyl-CoA + Acetyl-CoA <=> (S)-3-Hydroxy-3-methylglutaryl-CoA. Reaction R01978. No gene is listed for this step.
Step 3: (S)-3-Hydroxy-3-methylglutaryl-CoA <=> Acetoacetate + Acetyl-CoA. Reaction R01360. No gene is listed for this step.
Step 4: Acetoacetate <=> (R)-3-Hydroxybutanoate. (R)-3-Hydroxybutanoate + NAD+ <=> Acetoacetate + NADH + H+ (R01361, EC 1.1.1.30). Catalysed by 3-hydroxybutyrate dehydrogenase: bdhA (HYPMC_1384).
Step 5: From the product of step 3: Acetoacetate <=> Acetone. Acetoacetate <=> Acetone + CO2 (R01366, EC 4.1.1.4). Catalysed by acetoacetate decarboxylase: adc (HYPMC_1385).

Guanine ribonucleotide degradation, GMP => Urate (module M00959, partly present)
Step 1: GMP <=> Guanosine. GMP + H2O <=> Guanosine + Orthophosphate (R01227, EC 3.1.3.5). Catalysed by 5'/3'-nucleotidase: surE.
Step 2: Guanosine <=> Guanine. Guanosine + Orthophosphate <=> Guanine + alpha-D-Ribose 1-phosphate (R02147, EC 2.4.2.1). Catalysed by purine-nucleoside/S-methyl-5'-thioadenosine phosphorylase / adenosine deaminase: HYPMC_0934.
Step 3: Guanine <=> Xanthine. Reaction R01676. No gene is listed for this step.
Step 4: Xanthine <=> Urate. Reaction R02103 (HYPMC_3531, HYPMC_3530, HYPMC_3529), as in step 7 of module M00958.

Methanofuran biosynthesis (module M00935, partly present)
Step 1: D-Glyceraldehyde 3-phosphate <=> (5-Formylfuran-3-yl)methyl phosphate. (5-Formylfuran-3-yl)methyl phosphate + Orthophosphate + 2 H2O <=> 2 D-Glyceraldehyde 3-phosphate (R10935, EC 4.2.3.153). Catalysed by (5-formylfuran-3-yl)methyl phosphate synthase: HYPMC_1616.
Step 2: (5-Formylfuran-3-yl)methyl phosphate <=> [5-(Aminomethyl)furan-3-yl]methyl phosphate. Reaction R11038. No gene is listed for this step.
Step 3: [5-(Aminomethyl)furan-3-yl]methyl phosphate <=> [5-(Aminomethyl)furan-3-yl]methyl diphosphate. [5-(Aminomethyl)furan-3-yl]methyl phosphate + ATP <=> [5-(Aminomethyl)furan-3-yl]methyl diphosphate + ADP (R11039, EC 2.7.4.31). Catalysed by 5-(aminomethyl)-3-furanmethanol phosphate kinase: HYPMC_1618.
Step 4: New starting compound: L-Tyrosine <=> Tyramine. Reaction R00736. No gene is listed for this step.
Step 5: Tyramine <=> gamma-Glutamyltyramine. Reaction R10902. No gene is listed for this step.
Step 6: [5-(Aminomethyl)furan-3-yl]methyl diphosphate + gamma-Glutamyltyramine <=> (4-{4-[2-(gamma-L-Glutamylamino)ethyl]phenoxymethyl}furan-2-yl)methanamine. [5-(Aminomethyl)furan-3-yl]methyl diphosphate + gamma-Glutamyltyramine <=> (4-{4-[2-(gamma-L-Glutamylamino)ethyl]phenoxymethyl}furan-2-yl)methanamine + Diphosphate (R11040, EC 2.5.1.131). Catalysed by (4-(4-[2-(gamma-L-glutamylamino)ethyl]phenoxymethyl)furan-2-yl)methanamine synthase: HYPMC_1622.

Thiamine salvage pathway, HMP/HET => TMP (module M00899, partly present)
Step 1: 5-(2-Hydroxyethyl)-4-methylthiazole <=> 4-Methyl-5-(2-phosphooxyethyl)thiazole. Reaction R04448. No gene is listed for this step.
Step 2: New starting compound: 4-Amino-5-hydroxymethyl-2-methylpyrimidine <=> 4-Amino-2-methyl-5-(phosphooxymethyl)pyrimidine. ATP + 4-Amino-5-hydroxymethyl-2-methylpyrimidine <=> ADP + 4-Amino-2-methyl-5-(phosphooxymethyl)pyrimidine (R03471, EC 2.7.1.49). Catalysed by hydroxymethylpyrimidine/phosphomethylpyrimidine kinase: thiD.
Step 3: 4-Amino-2-methyl-5-(phosphooxymethyl)pyrimidine <=> 4-Amino-5-hydroxymethyl-2-methylpyrimidine diphosphate. Reaction R04509 (thiD), as in step 7 of module M00895.
Step 4: 4-Amino-5-hydroxymethyl-2-methylpyrimidine diphosphate + 4-Methyl-5-(2-phosphooxyethyl)thiazole <=> Thiamin monophosphate. 4-Amino-5-hydroxymethyl-2-methylpyrimidine diphosphate + 4-Methyl-5-(2-phosphooxyethyl)thiazole <=> Diphosphate + Thiamin monophosphate (R03223, EC 2.5.1.3). Catalysed by thiamine-phosphate pyrophosphorylase: thiE, HYPMC_0992.

UDP-MurNAc biosynthesis, anhMurNAc => UDP-MurNAc (module M00996, partly present)
Step 1: 1,6-Anhydro-N-acetyl-beta-muramate <=> N-Acetylmuramic acid 6-phosphate. ATP + 1,6-Anhydro-N-acetyl-beta-muramate + H2O <=> ADP + N-Acetylmuramic acid 6-phosphate (R12755, EC 2.7.1.170). Catalysed by anhydro-N-acetylmuramic acid kinase: HYPMC_1091.
Step 2: N-Acetylmuramic acid 6-phosphate <=> N-Acetylmuramate. Reaction R11785. No gene is listed for this step.
Step 3: N-Acetylmuramate <=> N-Acetylmuramic acid alpha-1-phosphate. N-Acetylmuramate + ATP <=> N-Acetylmuramic acid alpha-1-phosphate + ADP (R11024, EC 2.7.1.221). Catalysed by N-acetylmuramate 1-kinase: HYPMC_0557.
Step 4: N-Acetylmuramic acid alpha-1-phosphate <=> UDP-N-acetylmuramate. N-Acetylmuramic acid alpha-1-phosphate + UTP <=> UDP-N-acetylmuramate + Diphosphate (R11025, EC 2.7.7.99). Catalysed by N-acetyl-alpha-D-muramate 1-phosphate uridylyltransferase: HYPMC_0556.

Methionine degradation (module M00035, partly present)
Step 1: L-Methionine <=> S-Adenosyl-L-methionine. Orthophosphate + Diphosphate + S-Adenosyl-L-methionine <=> ATP + L-Methionine + H2O (R00177, EC 2.5.1.6). Catalysed by S-adenosylmethionine synthetase: metK (HYPMC_4769).
Step 2: S-Adenosyl-L-methionine <=> S-Adenosyl-L-homocysteine. Reaction R04858. No gene is listed for this step.
Step 3: S-Adenosyl-L-homocysteine <=> L-Homocysteine. S-Adenosyl-L-homocysteine + H2O <=> Adenosine + L-Homocysteine (R00192, EC 3.13.2.1). Catalysed by adenosylhomocysteinase: ahcY (HYPMC_0559).
Step 4: L-Serine + L-Homocysteine <=> L-Cystathionine. Reaction R01290. No gene is listed for this step.

Polyamine biosynthesis, arginine => agmatine => putrescine => spermidine (module M00133, partly present)
Step 1: L-Arginine <=> Agmatine. Reaction R00566. No gene is listed for this step.
Step 2: Agmatine <=> Putrescine. Agmatine + H2O <=> Putrescine + Urea (R01157, EC 3.5.3.11). Catalysed by agmatinase: speB (HYPMC_1533), speB (HYPMC_1949).
Step 3: New starting compound: S-Adenosyl-L-methionine <=> S-Adenosylmethioninamine. S-Adenosyl-L-methionine + H+ <=> S-Adenosylmethioninamine + CO2 (R00178, EC 4.1.1.50). Catalysed by S-adenosylmethionine decarboxylase: HYPMC_4048.
Step 4: S-Adenosylmethioninamine + Putrescine <=> Spermidine. Reaction R01920. No gene is listed for this step.

GABA biosynthesis, eukaryotes, putrescine => GABA (module M00135, partly present)
Step 1: Putrescine <=> N-Acetylputrescine. Reaction R01156. No gene is listed for this step.
Step 2: N-Acetylputrescine <=> N4-Acetylaminobutanal. N-Acetylputrescine + H2O + Oxygen <=> N4-Acetylaminobutanal + Ammonia + Hydrogen peroxide (R04025, EC 1.4.3.4). Catalysed by monoamine oxidase: HYPMC_2295.
Step 3: N4-Acetylaminobutanal <=> 4-Acetamidobutanoate. N4-Acetylaminobutanal + NAD+ + H2O <=> 4-Acetamidobutanoate + NADH + H+ (R05050, EC 1.2.1.3). Catalysed by aldehyde dehydrogenase (NAD+): HYPMC_0256.
Step 4: 4-Acetamidobutanoate <=> 4-Aminobutanoate. Reaction R01987. No gene is listed for this step.

CDP-Abe biosynthesis, Glc-1P => CDP-Abe (module M01030, partly present)
Step 1: D-Glucose 1-phosphate <=> CDP-glucose. CTP + D-Glucose 1-phosphate <=> Diphosphate + CDP-glucose (R00956, EC 2.7.7.33). Catalysed by glucose-1-phosphate cytidylyltransferase: rfbF (HYPMC_1822).
Step 2: CDP-glucose <=> CDP-4-dehydro-6-deoxy-D-glucose. CDP-glucose <=> CDP-4-dehydro-6-deoxy-D-glucose + H2O (R02426, EC 4.2.1.45). Catalysed by CDP-glucose 4,6-dehydratase: rfbG (HYPMC_1823).
Step 3: CDP-4-dehydro-6-deoxy-D-glucose <=> CDP-4-dehydro-3,6-dideoxy-D-glucose. Reaction R03391 or R03392. No gene is listed for this step.
Step 4: CDP-4-dehydro-3,6-dideoxy-D-glucose <=> CDP-abequose. Reaction R08711. No gene is listed for this step.

Dimethylsulfoniopropionate (DMSP) degradation, demethylation pathway, DMSP => methanethiol (module M00990, partly present)
Step 1: S,S-Dimethyl-beta-propiothetin <=> 3-(Methylthio)propanoate. Reaction R10333. No gene is listed for this step.
Step 2: 3-(Methylthio)propanoate <=> 3-(Methylthio)propanoyl-CoA. ATP + 3-(Methylthio)propanoate + CoA <=> AMP + Diphosphate + 3-(Methylthio)propanoyl-CoA (R10820, EC 6.2.1.44). Catalysed by 3-(methylthio)propionyl---CoA ligase: HYPMC_3853.
Step 3: 3-(Methylthio)propanoyl-CoA <=> 3-(Methylthio)acryloyl-CoA. 3-(Methylthio)propanoyl-CoA + Acceptor <=> 3-(Methylthio)acryloyl-CoA + Reduced acceptor (R11130, EC 1.3.99.41). Catalysed by 3-(methylsulfanyl)propanoyl-CoA dehydrogenase: HYPMC_2959.
Step 4: 3-(Methylthio)acryloyl-CoA <=> Methanethiol + Acetaldehyde. Reaction R10936. No gene is listed for this step.

Further reactions
* Catechol <=> 2-Hydroxymuconate semialdehyde. Catechol + Oxygen <=> 2-Hydroxymuconate semialdehyde (R00816, EC 1.13.11.2). Catalysed by catechol 2,3-dioxygenase: HYPMC_2047.
* 2-Hydroxymuconate <=> gamma-Oxalocrotonate (R03966, EC 5.3.2.6). Catalysed by 4-oxalocrotonate tautomerase: pptA (HYPMC_3921).
* 4-Methylcatechol <=> 2-Hydroxy-5-methyl-cis,cis-muconic semialdehyde. 4-Methylcatechol + Oxygen <=> 2-Hydroxy-5-methyl-cis,cis-muconic semialdehyde (R05295, EC 1.13.11.2). Catalysed by catechol 2,3-dioxygenase: HYPMC_2047.
* 2-Hydroxy-5-methyl-cis,cis-muconate <=> 2-Oxo-5-methyl-cis-muconate (R05389, EC 5.3.2.6). Catalysed by 4-oxalocrotonate tautomerase: pptA.
* 2-Oxoglutarate + Acetyl-CoA <=> (R)-2-Hydroxybutane-1,2,4-tricarboxylate. Acetyl-CoA + H2O + 2-Oxoglutarate <=> (R)-2-Hydroxybutane-1,2,4-tricarboxylate + CoA (R00271, EC 2.3.3.14). Catalysed by homocitrate synthase NifV: nifV (HYPMC_3635).
* 2-Oxoglutarate <=> L-Glutamate. L-Glutamate + NADP+ + H2O <=> 2-Oxoglutarate + Ammonia + NADPH + H+ (R00248, EC 1.4.1.13, 1.4.1.3). Catalysed by glutamate dehydrogenase (NAD(P)+): gdhA (HYPMC_0419); glutamate synthase (NADPH) large chain: gltB (HYPMC_0745); glutamate synthase (NADPH) small chain: gltD (HYPMC_0744).
* 5'-Methylthioadenosine <=> S-Methyl-5-thio-D-ribose 1-phosphate. 5'-Methylthioadenosine + Orthophosphate <=> Adenine + S-Methyl-5-thio-D-ribose 1-phosphate (R01402, EC 2.4.2.28). Catalysed by 5'-methylthioadenosine phosphorylase: HYPMC_0916; purine-nucleoside/S-methyl-5'-thioadenosine phosphorylase / adenosine deaminase: HYPMC_0934.
* S-Methyl-5-thio-D-ribose 1-phosphate <=> S-Methyl-5-thio-D-ribulose 1-phosphate (R04420, EC 5.3.1.23). Catalysed by methylthioribose-1-phosphate isomerase: HYPMC_0921.
* Geranylgeranyl diphosphate <=> Prephytoene diphosphate. 2 Geranylgeranyl diphosphate <=> Diphosphate + Prephytoene diphosphate (R02065, EC 2.5.1.32). Catalysed by 15-cis-phytoene synthase: HYPMC_2673.
* Prephytoene diphosphate <=> 15-cis-Phytoene. Prephytoene diphosphate <=> Diphosphate + 15-cis-Phytoene (R04218, EC 2.5.1.32). Catalysed by 15-cis-phytoene synthase: HYPMC_2673.
* trans-Anhydromevalonate 5-phosphate <=> Isopentenyl phosphate. trans-Anhydromevalonate 5-phosphate <=> Isopentenyl phosphate + CO2 (R12895, EC 4.1.1.126). Catalysed by flavin prenyltransferase: ubiX.
* (5S,6S)-6-Amino-5-hydroxycyclohexa-1,3-diene-1-carboxylate <=> (1R,6S)-6-Amino-5-oxocyclohex-2-ene-1-carboxylate (R09707, EC 5.3.3.17). Catalysed by trans-2,3-dihydro-3-hydroxyanthranilate isomerase: HYPMC_1469.
* 5-Oxopentanoate <=> Glutarate. 5-Oxopentanoate + NAD+ + H2O <=> Glutarate + NADH + H+ (R02401, EC 1.2.1.20). Catalysed by succinate-semialdehyde dehydrogenase / glutarate-semialdehyde dehydrogenase: ssdA, gabD.
* Glutarate <=> Glutaryl-CoA. Glutarate + Succinyl-CoA <=> Glutaryl-CoA + Succinate (R13035, EC 2.8.3.-). Catalysed by glutaryl-CoA transferase: HYPMC_0304.
* Glutaryl-CoA <=> Crotonoyl-CoA. Glutaryl-CoA + Electron-transferring flavoprotein <=> Crotonoyl-CoA + Reduced electron-transferring flavoprotein + CO2 (R02488, EC 1.3.8.6). Catalysed by glutaryl-CoA dehydrogenase: gcdH (HYPMC_0305), gcdH (HYPMC_3450).
* alpha-D-Glucose 6-phosphate <=> beta-D-Glucose 6-phosphate (R02739, EC 5.3.1.9). Catalysed by glucose-6-phosphate isomerase: HYPMC_3842.
* 2-Phosphoglycolate <=> Glycolate. 2-Phosphoglycolate + H2O <=> Glycolate + Orthophosphate (R01334, EC 3.1.3.18). Catalysed by phosphoglycolate phosphatase: HYPMC_1326, HYPMC_2222, HYPMC_2539, HYPMC_3933.
* Glycolate + Oxygen <=> Glyoxylate + Hydrogen peroxide (R00475, EC 1.1.3.15). Catalysed by glycolate dehydrogenase FAD-linked subunit: HYPMC_3817; glycolate dehydrogenase FAD-binding subunit: HYPMC_3816; glycolate dehydrogenase iron-sulfur subunit: glcF (HYPMC_3815).
* Glyoxylate + L-Glutamate <=> 2-Oxoglutarate + Glycine. Glycine + 2-Oxoglutarate <=> Glyoxylate + L-Glutamate (R00372, EC 2.6.1.44). Catalysed by alanine-glyoxylate transaminase / serine-glyoxylate transaminase / serine-pyruvate transaminase: sga.
* Glyoxylate <=> Glycine. L-Alanine + Glyoxylate <=> Pyruvate + Glycine (R00369, EC 2.6.1.44). Catalysed by alanine-glyoxylate transaminase / serine-glyoxylate transaminase / serine-pyruvate transaminase: sga.
* D-Ribulose 1-phosphate <=> Glycerone phosphate. D-Ribulose 1-phosphate <=> Glycerone phosphate + Glycolaldehyde (R12696, EC 4.1.2.17). Catalysed by L-fuculose-phosphate aldolase: HYPMC_0236, fucA (HYPMC_0922).
* Demethylmenaquinol <=> Menaquinol. Demethylmenaquinol + S-Adenosyl-L-methionine <=> Menaquinol + S-Adenosyl-L-homocysteine (R09736, EC 2.1.1.163). Catalysed by demethylmenaquinone methyltransferase / 2-methoxy-6-polyprenyl-1,4-benzoquinol methylase: ubiE.
* trans-Cinnamate <=> cis-3-(3-Carboxyethenyl)-3,5-cyclohexadiene-1,2-diol. trans-Cinnamate + Oxygen + NADH + H+ <=> cis-3-(3-Carboxyethenyl)-3,5-cyclohexadiene-1,2-diol + NAD+ (R06783, EC 1.14.12.19). Catalysed by 3-phenylpropionate/trans-cinnamate dioxygenase ferredoxin reductase component: HYPMC_2235.
* trans-2,3-Dihydroxycinnamate <=> 2-Hydroxy-6-ketononatrienedioate. trans-2,3-Dihydroxycinnamate + Oxygen <=> 2-Hydroxy-6-ketononatrienedioate (R06788, EC 1.13.11.16). Catalysed by 2,3-dihydroxyphenylpropionate 1,2-dioxygenase: pydA (HYPMC_0176).
* Phenylacetyl-CoA <=> 2-(1,2-Epoxy-1,2-dihydrophenyl)acetyl-CoA. Phenylacetyl-CoA + Oxygen + NADPH + H+ <=> 2-(1,2-Epoxy-1,2-dihydrophenyl)acetyl-CoA + H2O + NADP+ (R09838, EC 1.14.13.149). Catalysed by ring-1,2-phenylacetyl-CoA epoxidase subunit PaaA: HYPMC_3357.
* 5-Carboxy-2-pentenoyl-CoA <=> (3S)-3-Hydroxyadipyl-CoA. 5-Carboxy-2-pentenoyl-CoA + H2O <=> (3S)-3-Hydroxyadipyl-CoA (R06942, EC 4.2.1.17). Catalysed by 3-hydroxyacyl-CoA dehydrogenase / enoyl-CoA hydratase / 3-hydroxybutyryl-CoA epimerase: HYPMC_2196.
* (3S)-3-Hydroxyadipyl-CoA <=> 3-Oxoadipyl-CoA. (3S)-3-Hydroxyadipyl-CoA + NAD+ <=> 3-Oxoadipyl-CoA + NADH + H+ (R06941, EC 1.1.1.157, 1.1.1.35). Catalysed by 3-hydroxybutyryl-CoA dehydrogenase: hbdA (HYPMC_4883); 3-hydroxyacyl-CoA dehydrogenase / enoyl-CoA hydratase / 3-hydroxybutyryl-CoA epimerase: HYPMC_2196.
* Coproporphyrin III <=> Fe-coproporphyrin III. Fe-coproporphyrin III + 2 H+ <=> Coproporphyrin III + Fe2+ (R11329, EC 4.99.1.9). Catalysed by protoporphyrin/coproporphyrin ferrochelatase: hemH.
* (Z)-But-2-ene-1,2,3-tricarboxylate <=> (2S,3R)-3-Hydroxybutane-1,2,3-tricarboxylate. (2S,3R)-3-Hydroxybutane-1,2,3-tricarboxylate <=> (Z)-But-2-ene-1,2,3-tricarboxylate + H2O (R04425, EC 4.2.1.99). Catalysed by aconitate hydratase A / 2-methylisocitrate dehydratase: acnA.
* L-Leucine <=> 4-Methyl-2-oxopentanoate. L-Leucine + 2-Oxoglutarate <=> 4-Methyl-2-oxopentanoate + L-Glutamate (R01090, EC 2.6.1.42). Catalysed by branched-chain amino acid aminotransferase: HYPMC_0944.
* 3-Methylglutaconyl-CoA <=> (S)-3-Hydroxy-3-methylglutaryl-CoA. (S)-3-Hydroxy-3-methylglutaryl-CoA <=> 3-Methylglutaconyl-CoA + H2O (R02085, EC 4.2.1.18). Catalysed by methylglutaconyl-CoA hydratase: HYPMC_0165, HYPMC_3379.
* Oxaloacetate <=> L-Aspartate. L-Aspartate + 2-Oxoglutarate <=> Oxaloacetate + L-Glutamate (R00355, EC 2.6.1.1). Catalysed by aspartate aminotransferase: aatA (HYPMC_0970).
* CO2 <=> Formylmethanofuran. Formylmethanofuran + 2 Oxidized ferredoxin + H2O <=> Methanofuran + 2 Reduced ferredoxin + CO2 + 2 H+ (R03015, EC 1.2.7.12). Catalysed by formylmethanofuran dehydrogenase subunit A: fhcA (HYPMC_1888); formylmethanofuran dehydrogenase subunit B: HYPMC_1889; formylmethanofuran dehydrogenase subunit C: fhcC (HYPMC_1886).
* Formylmethanofuran <=> 5-Formyl-5,6,7,8-tetrahydromethanopterin. Formylmethanofuran + 5,6,7,8-Tetrahydromethanopterin <=> Methanofuran + 5-Formyl-5,6,7,8-tetrahydromethanopterin (R03390, EC 2.3.1.101). Catalysed by formylmethanofuran--tetrahydromethanopterin N-formyltransferase: ffsA (HYPMC_1887).
* 5-Formyl-5,6,7,8-tetrahydromethanopterin <=> 5,10-Methenyltetrahydromethanopterin. 5,10-Methenyltetrahydromethanopterin + H2O <=> 5-Formyl-5,6,7,8-tetrahydromethanopterin + H+ (R03464, EC 3.5.4.27). Catalysed by methenyltetrahydromethanopterin cyclohydrolase: mch (HYPMC_1627).
* 5-Methyl-5,6,7,8-tetrahydromethanopterin + Coenzyme M => 2-(Methylthio)ethanesulfonate. 5-Methyl-5,6,7,8-tetrahydromethanopterin + Coenzyme M + 2 Sodium cation(side 1) <=> 5,6,7,8-Tetrahydromethanopterin + 2-(Methylthio)ethanesulfonate + 2 Sodium cation(side 2) (R04347, EC 7.2.1.4). Catalysed by tetrahydromethanopterin S-methyltransferase subunit H: HYPMC_2275.
* Glycine <=> 5-Aminolevulinate. Succinyl-CoA + Glycine <=> 5-Aminolevulinate + CoA + CO2 (R00830, EC 2.3.1.37). Catalysed by 5-aminolevulinate synthase: hemA (HYPMC_2777).
* Sirohydrochlorin <=> Siroheme. Siroheme + 2 H+ <=> Fe2+ + Sirohydrochlorin (R02864, EC 4.99.1.4). Catalysed by uroporphyrin-III C-methyltransferase / precorrin-2 dehydrogenase / sirohydrochlorin ferrochelatase: HYPMC_0681, HYPMC_1161, HYPMC_3968.
* N-Acetyl-L-citrulline <=> L-Citrulline. N-Acetyl-L-citrulline + H2O <=> Acetate + L-Citrulline (R09107, EC 3.5.1.16). Catalysed by acetylornithine deacetylase: argE, HYPMC_3543, HYPMC_3961.
* Anthraniloyl-CoA <=> 2-Methylquinolin-4-ol. Anthraniloyl-CoA + 2 Malonyl-CoA <=> 2-Methylquinolin-4-ol + 3 CO2 + 3 CoA (R12049, EC 2.3.1.-). Catalysed by acyl carrier protein: acpP (HYPMC_2051).
* Indoleglycerol phosphate <=> Indole. Indoleglycerol phosphate <=> Indole + D-Glyceraldehyde 3-phosphate (R02340, EC 4.2.1.20). Catalysed by tryptophan synthase alpha chain: trpA; tryptophan synthase beta chain: trpB.
* Nitrogen <=> Ammonia. 16 ATP + Nitrogen + 8 Reduced ferredoxin + 8 H+ + 16 H2O <=> 16 Orthophosphate + 16 ADP + 8 Oxidized ferredoxin + 2 Ammonia + Hydrogen (R05185, EC 1.18.6.1). Catalysed by nitrogenase molybdenum-iron protein alpha chain: nifD (HYPMC_3686); nitrogenase iron protein NifH: nifH (HYPMC_3637), nifH (HYPMC_3687); nitrogenase molybdenum-iron protein beta chain: nifK (HYPMC_3685).
* Acetate <=> Acetyl-CoA. ATP + Acetate + CoA <=> AMP + Diphosphate + Acetyl-CoA (R00235, EC 6.2.1.1). Catalysed by acetyl-CoA synthetase: HYPMC_1937, acs (HYPMC_4808).
* 5,10-Methylenetetrahydrofolate <=> 5-Methyltetrahydrofolate. 5-Methyltetrahydrofolate + NAD+ <=> 5,10-Methylenetetrahydrofolate + NADH + H+ (R07168, EC 1.5.1.54). Catalysed by methylenetetrahydrofolate reductase (NADH): metF (HYPMC_2119), metF (HYPMC_2268).
* Fumarate <=> Succinate. Fumarate + Coenzyme M + Coenzyme B <=> Succinate + Coenzyme M 7-mercaptoheptanoylthreonine-phosphate heterodisulfide (R10660, EC 1.3.4.1). Catalysed by fumarate reductase (CoM/CoB) subunit A: HYPMC_0241.
* 5-Aminopentanal <=> 5-Aminopentanoate. 5-Aminopentanal + NAD+ + H2O <=> 5-Aminopentanoate + NADH + H+ (R12215, EC 1.2.1.19). Catalysed by aminobutyraldehyde dehydrogenase: HYPMC_3793.
* 2-trans,6-trans-Farnesal <=> Farnesoic acid. 2-trans,6-trans-Farnesal + NAD+ + H2O <=> Farnesoic acid + NADH + H+ (R08146, EC 1.2.1.3). Catalysed by aldehyde dehydrogenase (NAD+): HYPMC_0256.
* 3-Ureidopropionate <=> beta-Alanine. 3-Ureidopropionate + H2O <=> beta-Alanine + CO2 + Ammonia (R00905, EC 3.5.1.6). Catalysed by beta-ureidopropionase / N-carbamoyl-L-amino-acid hydrolase: HYPMC_4857.
* (R)-3-Ureidoisobutyrate <=> (R)-3-Amino-2-methylpropanoate. (R)-3-Ureidoisobutyrate + H2O <=> (R)-3-Amino-2-methylpropanoate + CO2 + Ammonia (R04666, EC 3.5.1.6). Catalysed by beta-ureidopropionase / N-carbamoyl-L-amino-acid hydrolase: HYPMC_4857.
* 4-Imidazolone-5-propanoate <=> N-Formimino-L-glutamate. 4-Imidazolone-5-propanoate + H2O <=> N-Formimino-L-glutamate (R02288, EC 3.5.2.7). Catalysed by imidazolonepropionase: HYPMC_2269.
* Naphthalene <=> cis-1,2-Dihydronaphthalene-1,2-diol. Naphthalene + Oxygen + NADH + H+ <=> cis-1,2-Dihydronaphthalene-1,2-diol + NAD+ (R02968, EC 1.14.12.12). Catalysed by naphthalene 1,2-dioxygenase ferredoxin reductase component: HYPMC_3092.
* L-Threonine <=> 2-Oxobutanoate. L-Threonine <=> 2-Oxobutanoate + Ammonia (R00996, EC 4.3.1.19). Catalysed by threonine dehydratase: HYPMC_2314.
* 7,8-Dihydroneopterin 3'-triphosphate <=> 6-Pyruvoyltetrahydropterin. 7,8-Dihydroneopterin 3'-triphosphate <=> 6-Pyruvoyltetrahydropterin + Triphosphate (R04286, EC 4.2.3.12). Catalysed by 6-pyruvoyltetrahydropterin/6-carboxytetrahydropterin synthase: queD.
* Ammonia <=> L-Glutamine. ATP + L-Glutamate + Ammonia <=> ADP + Orthophosphate + L-Glutamine (R00253, EC 6.3.1.2). Catalysed by glutamine synthetase: glnA (HYPMC_1290), HYPMC_1569, HYPMC_2754, HYPMC_3056, glnII (HYPMC_3118), HYPMC_3917.
* (2R)-3-Sulfolactate <=> 3-Sulfopyruvate. (2R)-3-Sulfolactate + NAD+ <=> 3-Sulfopyruvate + NADH + H+ (R07136, EC 1.1.1.37). Catalysed by malate dehydrogenase: mdh.
* L-Tyrosine <=> 3-(4-Hydroxyphenyl)pyruvate. L-Tyrosine + 2-Oxoglutarate <=> 3-(4-Hydroxyphenyl)pyruvate + L-Glutamate (R00734, EC 2.6.1.1, 2.6.1.9). Catalysed by aspartate aminotransferase: aatA; histidinol-phosphate aminotransferase: HYPMC_1286, hisC.
* 3-Oxopropanoate <=> Acetyl-CoA. 3-Oxopropanoate + CoA + NAD+ <=> Acetyl-CoA + CO2 + NADH + H+ (R00705, EC 1.2.1.18, 1.2.1.27). Catalysed by malonate-semialdehyde dehydrogenase (acetylating) / methylmalonate-semialdehyde dehydrogenase: HYPMC_2759.
* 3-Oxopropanoate <=> Acetyl-CoA. 3-Oxopropanoate + CoA + NADP+ <=> Acetyl-CoA + CO2 + NADPH + H+ (R00706, EC 1.2.1.18). Catalysed by malonate-semialdehyde dehydrogenase (acetylating) / methylmalonate-semialdehyde dehydrogenase: HYPMC_2759.
* 1-Dephospho-KDO2-lipid A <=> 1-PEtN-KDO2-lipid A. Phosphatidylethanolamine + 1-Dephospho-KDO2-lipid A <=> Diacylglycerol + 1-PEtN-KDO2-lipid A (R12202, EC 2.7.8.43). Catalysed by lipid A ethanolaminephosphotransferase: HYPMC_0319.
* 3-Aminopropanal <=> beta-Alanine. 3-Aminopropanal + NAD+ + H2O <=> beta-Alanine + NADH + H+ (R00904, EC 1.2.1.3). Catalysed by aldehyde dehydrogenase (NAD+): HYPMC_0256.
* 8-Amino-7-(carboxyamino)nonanoate <=> Dethiobiotin. 8-Amino-7-(carboxyamino)nonanoate + ATP <=> Dethiobiotin + ADP + Orthophosphate (R12934, EC 6.3.3.3). Catalysed by dethiobiotin synthetase: bioD.
* L-Histidine <=> Hercynine. L-Histidine + 3 S-Adenosyl-L-methionine + H+ <=> Hercynine + 3 S-Adenosyl-L-homocysteine (R01169, EC 2.1.1.44). Catalysed by L-histidine Nalpha-methyltransferase: HYPMC_1674.
* 1D-myo-Inositol 3-phosphate <=> myo-Inositol. 1D-myo-Inositol 3-phosphate + H2O <=> myo-Inositol + Orthophosphate (R01187, EC 3.1.3.25). Catalysed by myo-inositol-1(or 4)-monophosphatase: suhB (HYPMC_0990).
* UDP-alpha-D-galactose <=> UDP-glucose. UDP-glucose <=> UDP-alpha-D-galactose (R00291, EC 5.1.3.2). Catalysed by UDP-glucose 4-epimerase: galE (HYPMC_0741), HYPMC_1826, HYPMC_2818, HYPMC_3162.
* 1-Acyl-sn-glycerol 3-phosphate <=> Phosphatidate. Phosphatidate + CoA <=> 1-Acyl-sn-glycerol 3-phosphate + Acyl-CoA (R02241, EC 2.3.1.51). Catalysed by 1-acyl-sn-glycerol-3-phosphate acyltransferase: HYPMC_4065.
* 2,5-Dioxopentanoate <=> 2-Oxoglutarate. 2,5-Dioxopentanoate + NADP+ + H2O <=> 2-Oxoglutarate + NADPH + H+ (R00264, EC 1.2.1.3). Catalysed by aldehyde dehydrogenase (NAD+): HYPMC_0256.
